Achromobacter xylosoxidans GCA_016599195.1 (cristalzucsd/Achromobacter_xylosoxidans): Valine, leucine and isoleucine degradation
Organism: Achromobacter xylosoxidans
3 reactions and 7 genes.
The model file names no subsystems; reactions are grouped by the subsystem or pathway that their identifiers have in BiGG, VMH, KEGG or MetaCyc, so a group may be only a fragment of its pathway.

reaction | equation | compartment | EC | gene rule | PMID
MCCC: Methylcrotonoyl-CoA carboxylase | ATP + Bicarbonate + 3-Methylbut-2-enoyl-CoA -> H+ + ADP + Phosphate + 3-Methylglutaconyl-CoA | cytoplasm | 6.4.1.4 | G_MBK1977344__46__1 [MBK1977344.1] and G_MBK1977345__46__1 [MBK1977345.1] | -
MGCH: Methylglutaconyl-CoA hydratase | H2O + 3-Methylglutaconyl-CoA <-> Hydroxymethylglutaryl CoA | cytoplasm | 4.2.1.18 | G_MBK1979352__46__1 [MBK1979352.1] or G_MBK1981787__46__1 [MBK1981787.1] | -
OIVD1r: 2-oxoisovalerate dehydrogenase (acylating; 4-methyl-2-oxopentaoate) | NAD+ + 4-Methyl-2-oxopentanoate + CoA <-> NADH + CO2 + Isovaleryl-CoA | cytoplasm | 1.2.1, 1.2.1.25 | G_MBK1979521__46__1 [MBK1979521.1] and G_MBK1979523__46__1 [MBK1979523.1] and G_MBK1979520__46__1 [MBK1979520.1] and G_MBK1979521__46__1 [MBK1979521.1] | -

Genes: G_MBK1977344__46__1, G_MBK1977345__46__1, G_MBK1979521__46__1, G_MBK1979523__46__1, G_MBK1979520__46__1, G_MBK1979352__46__1, G_MBK1981787__46__1